iYL1228 strain model iKP_SK1193: Nucleotide Salvage Pathway
Organism: Klebsiella pneumoniae strain iKP_SK1193
121 reactions and 60 genes.

- 2',3'-Cyclic UMP + H2O => 3 UMP C9H11N2O9P + H+ in the periplasm. 2',3'-cyclic-nucleotide phosphodiesterase (UMP) (periplasm) (EC 3.1.4.16), encoded by KPSK_03323.
- 3 UMP C9H11N2O9P + H2O => Phosphate + Uridine in the periplasm. 3'-nucleotidase (UMP) (periplasm) (EC 3.1.3.6), encoded by KPSK_03323.
- 2',3'-Cyclic CMP + H2O => 3 CMP C9H12N3O8P + H+ in the periplasm. 2',3'-cyclic-nucleotide phosphodiesterase (CMP) (periplasm) (EC 3.1.4.16), encoded by KPSK_03323.
- 3 CMP C9H12N3O8P + H2O => Cytidine + Phosphate in the periplasm. 3'-nucleotidase (CMP) (periplasm) (EC 3.1.3.6), encoded by KPSK_03323.
- 2',3'-Cyclic AMP + H2O => 3 AMP C10H12N5O7P + H+ in the periplasm. 2',3'-cyclic-nucleotide phosphodiesterase (AMP) (periplasm) (EC 3.1.4.16), encoded by KPSK_03323.
- 3 AMP C10H12N5O7P + H2O => Adenosine + Phosphate in the periplasm. 3'-nucleotidase (AMP) (periplasm) (EC 3.1.3.6), encoded by KPSK_03323.
- 2',3'-Cyclic GMP + H2O => Guanosine 3 phosphate C10H12N5O8P + H+ in the periplasm. 2',3'-cyclic-nucleotide phosphodiesterase (GMP) (periplasm) (EC 3.1.4.16), encoded by KPSK_03323.
- Guanosine 3 phosphate C10H12N5O8P + H2O => Guanosine + Phosphate in the periplasm. 3'-nucleotidase (GMP) (periplasm) (EC 3.1.3.6), encoded by KPSK_03323.
- AMP C10H12N5O7P + ATP C10H12N5O13P3 <=> 2 ADP C10H12N5O10P2 in the cytosol. Adenylate kinase (EC 2.7.4.3), encoded by KPSK_01784.
- AMP C10H12N5O7P + GTP C10H12N5O14P3 <=> ADP C10H12N5O10P2 + GDP C10H12N5O11P2 in the cytosol. Adentylate kinase (GTP) (EC 2.7.4.10, 2.7.4.4), encoded by KPSK_01784.
- AMP C10H12N5O7P + ITP C10H11N4O14P3 <=> ADP C10H12N5O10P2 + IDP C10H11N4O11P2 in the cytosol. Adentylate kinase (ITP), encoded by KPSK_01784.
- ATP C10H12N5O13P3 => CAMP C10H11N5O6P + Diphosphate in the cytosol. Adenylate cyclase (EC 4.6.1.1), encoded by KPSK_04299.
- CAMP C10H11N5O6P + H2O => AMP C10H12N5O7P + H+ in the cytosol. 3',5'-cyclic-nucleotide phosphodiesterase (EC 3.1.4.17, 3.1.4.53), encoded by KPSK_00685.
- ADPribose C15H21N5O14P2 + H2O => AMP C10H12N5O7P + 2 H+ + Alpha-D-Ribose 5-phosphate in the cytosol. ADPribose diphosphatase (EC 3.6.1.13), encoded by KPSK_03767.
- AMP C10H12N5O7P + H2O => Adenine + Alpha-D-Ribose 5-phosphate in the cytosol. AMP nucleosidase (EC 3.2.2.4), encoded by KPSK_04247.
- Adenine + 5-Phospho-alpha-D-ribose 1-diphosphate => AMP C10H12N5O7P + Diphosphate in the cytosol. Adenine phosphoribosyltransferase (EC 2.4.2.7, 2.4.2.8), encoded by KPSK_01779.
- Adenosine + Phosphate <=> Adenine + Alpha-D-Ribose 1-phosphate in the cytosol. Purine-nucleoside phosphorylase (Adenosine) (EC 2.4.2.1), encoded by KPSK_00457.
- Deoxyadenosine + Phosphate <=> 2-Deoxy-D-ribose 1-phosphate + Adenine in the cytosol. Purine-nucleoside phosphorylase (Deoxyadenosine) (EC 2.4.2.1), encoded by KPSK_00457.
- Deoxyuridine + Phosphate <=> 2-Deoxy-D-ribose 1-phosphate + Uracil in the cytosol. Deoxyuridine phosphorylase (EC 2.4.2.1, 2.4.2.2, 2.4.2.3), encoded by KPSK_00457 or KPSK_00455.
- Deoxyguanosine + Phosphate <=> 2-Deoxy-D-ribose 1-phosphate + Guanine in the cytosol. Purine-nucleoside phosphorylase (Deoxyguanosine) (EC 2.4.2.1, 2.4.2.4), encoded by KPSK_00457.
- Deoxyinosine + Phosphate <=> 2-Deoxy-D-ribose 1-phosphate + Hypoxanthine in the cytosol. Purine-nucleoside phosphorylase (Deoxyinosine) (EC 2.4.2.1, 2.4.2.4), encoded by KPSK_00457.
- Phosphate + Thymidine C10H14N2O5 <=> 2-Deoxy-D-ribose 1-phosphate + Thymine C5H6N2O2 in the cytosol. Thymidine phosphorylase (EC 2.4.2.2, 2.4.2.4), encoded by KPSK_00455.
- Hypoxanthine + 5-Phospho-alpha-D-ribose 1-diphosphate => IMP C10H11N4O8P + Diphosphate in the cytosol. Hypoxanthine phosphoribosyltransferase (Hypoxanthine) (EC 2.4.2.8), encoded by KPSK_01566 or KPSK_00596.
- H2O + IMP C10H11N4O8P => Inosine + Phosphate in the cytosol. 5'-nucleotidase (IMP) (EC 3.1.3.5, 3.1.3.99), encoded by KPSK_03446.
- H2O + Inosine => Hypoxanthine + D-Ribose in the cytosol. Inosine hydrolase (EC 3.2.2.1, 3.2.2.2, 3.2.2.8), encoded by KPSK_00497.
- Inosine + Phosphate <=> Hypoxanthine + Alpha-D-Ribose 1-phosphate in the cytosol. Purine-nucleoside phosphorylase (Inosine) (EC 2.4.2.1, 2.4.2.15), encoded by KPSK_00457.
- Guanosine + Phosphate <=> Guanine + Alpha-D-Ribose 1-phosphate in the cytosol. Purine-nucleoside phosphorylase (Guanosine) (EC 2.4.2.1, 2.4.2.15), encoded by KPSK_00457.
- Guanine + H2O + H+ => Ammonium + Xanthine in the cytosol. Guanine deaminase (EC 3.5.4.3), encoded by KPSK_00134.
- 5-Phospho-alpha-D-ribose 1-diphosphate + Xanthine => Diphosphate + Xanthosine 5'-phosphate in the cytosol. Xanthine phosphoribosyltransferase (EC 2.4.2.22, 2.4.2.8), encoded by KPSK_01566.
- H2O + Xanthosine 5'-phosphate => Phosphate + Xanthosine in the cytosol. 5'-nucleotidase (XMP) (EC 3.1.3.5), encoded by KPSK_03446.
- H2O + Xanthosine => D-Ribose + Xanthine in the cytosol. Xanthosine hydrolase (EC 3.2.2.1), encoded by KPSK_00497.
- Guanine + 5-Phospho-alpha-D-ribose 1-diphosphate => GMP C10H12N5O8P + Diphosphate in the cytosol. Guanine phosphoribosyltransferase (EC 2.4.2.22, 2.4.2.7, 2.4.2.8), encoded by KPSK_00596 or KPSK_01566.
- ATP C10H12N5O13P3 + GMP C10H12N5O8P <=> ADP C10H12N5O10P2 + GDP C10H12N5O11P2 in the cytosol. Guanylate kinase (GMP:ATP) (EC 2.7.4.8), encoded by KPSK_01983.
- GMP C10H12N5O8P + H2O => Guanosine + Phosphate in the cytosol. 5'-nucleotidase (GMP) (EC 3.1.3.5), encoded by KPSK_03446.
- ATP C10H12N5O13P3 + Guanosine => ADP C10H12N5O10P2 + GMP C10H12N5O8P + H+ in the cytosol. Guanosine kinase (EC 2.7.1.73), encoded by KPSK_01786.
- Phosphate + Uridine <=> Alpha-D-Ribose 1-phosphate + Uracil in the cytosol. Pyrimidine-nucleoside phosphorylase (uracil) (EC 2.4.2.2, 2.4.2.3), encoded by KPSK_04321.
- 5-Phospho-alpha-D-ribose 1-diphosphate + Uracil => Diphosphate + UMP C9H11N2O9P in the cytosol. Uracil phosphoribosyltransferase (EC 2.4.2.9), encoded by KPSK_02349.
- H2O + UMP C9H11N2O9P => Phosphate + Uridine in the cytosol. 5'-nucleotidase (UMP) (EC 3.1.3.5), encoded by KPSK_00447 or KPSK_03446.
- GTP C10H12N5O14P3 + Uridine => GDP C10H12N5O11P2 + H+ + UMP C9H11N2O9P in the cytosol. Uridine kinase (GTP:Uridine) (EC 2.7.1.48), encoded by KPSK_00744.
- ATP C10H12N5O13P3 + UMP C9H11N2O9P <=> ADP C10H12N5O10P2 + UDP C9H11N2O12P2 in the cytosol. UMP kinase (EC 2.7.4.14, 2.7.4.22, 2.7.4.4), encoded by KPSK_02271 or KPSK_00647.
- ATP C10H12N5O13P3 + UDP C9H11N2O12P2 <=> ADP C10H12N5O10P2 + UTP C9H11N2O15P3 in the cytosol. Nucleoside-diphosphate kinase (ATP:UDP) (EC 2.7.4.6), encoded by KPSK_01784 or KPSK_02455.
- H2O + UTP C9H11N2O15P3 => H+ + Diphosphate + UMP C9H11N2O9P in the cytosol. Nucleoside triphosphate pyrophosphorylase (utp) (EC 3.6.1.8, 3.6.1.9), encoded by KPSK_03465.
- Flavodoxin (reduced) - obsolete + UTP C9H11N2O15P3 => DUTP C9H11N2O14P3 + Flavodoxin (oxidized) - obsolete + H2O in the cytosol. Ribonucleoside-triphosphate reductase (UTP) (flavodoxin), encoded by (KPSK_01343 and KPSK_03275 and KPSK_01989 and KPSK_03276) or (KPSK_03275 and KPSK_02907) or (KPSK_03275 and KPSK_01343) or (KPSK_02907 and KPSK_03275 and KPSK_01989 and KPSK_03276).
- DUTP C9H11N2O14P3 + H2O => DUMP C9H11N2O8P + H+ + Diphosphate in the cytosol. DUTP diphosphatase (EC 3.6.1.-, 3.6.1.23, 3.6.1.9), encoded by KPSK_00882 or KPSK_01968.
- DUMP C9H11N2O8P + H2O => Deoxyuridine + Phosphate in the cytosol. 5'-nucleotidase (dUMP) (EC 3.1.3.5, 3.1.3.89), encoded by KPSK_00906 or KPSK_03446 or KPSK_00447.
- ATP C10H12N5O13P3 + Deoxyuridine => ADP C10H12N5O10P2 + DUMP C9H11N2O8P + H+ in the cytosol. Deoxyuridine kinase (ATP:Deoxyuridine) (EC 2.7.1.145, 2.7.1.21), encoded by KPSK_01088.
- DUMP C9H11N2O8P + 5,10-Methylenetetrahydrofolate => 7,8-Dihydrofolate + DTMP C10H13N2O8P in the cytosol. Thymidylate synthase (EC 2.1.1.45), encoded by KPSK_02999.
- ATP C10H12N5O13P3 + DTMP C10H13N2O8P <=> ADP C10H12N5O10P2 + DTDP C10H13N2O11P2 in the cytosol. DTMP kinase (EC 2.7.4.12, 2.7.4.13, 2.7.4.9), encoded by KPSK_02076.
- ATP C10H12N5O13P3 + DTDP C10H13N2O11P2 <=> ADP C10H12N5O10P2 + DTTP C10H13N2O14P3 in the cytosol. Nucleoside-diphosphate kinase (ATP:dTDP) (EC 2.7.4.6), encoded by KPSK_01784 or KPSK_02455.
- DTTP C10H13N2O14P3 + H2O => DTMP C10H13N2O8P + H+ + Diphosphate in the cytosol. Nucleoside triphosphate pyrophosphorylase (dttp) (EC 3.6.1.19, 3.6.1.9), encoded by KPSK_00882 or KPSK_03465.
- DTMP C10H13N2O8P + H2O => Phosphate + Thymidine C10H14N2O5 in the cytosol. 5'-nucleotidase (dTMP) (EC 3.1.3.35, 3.1.3.5, 3.1.3.89), encoded by KPSK_03446 or KPSK_00906 or KPSK_00447.
- ATP C10H12N5O13P3 + Thymidine C10H14N2O5 => ADP C10H12N5O10P2 + DTMP C10H13N2O8P + H+ in the cytosol. Thymidine kinase (ATP:thymidine) (EC 2.7.1.145, 2.7.1.21), encoded by KPSK_01088.
- ATP C10H12N5O13P3 + DUMP C9H11N2O8P <=> ADP C10H12N5O10P2 + DUDP C9H11N2O11P2 in the cytosol. Uridylate kinase (dUMP) (EC 2.7.4.13, 2.7.4.4, 2.7.4.9), encoded by KPSK_00647.
- ATP C10H12N5O13P3 + DUDP C9H11N2O11P2 <=> ADP C10H12N5O10P2 + DUTP C9H11N2O14P3 in the cytosol. Nucleoside-diphosphate kinase (ATP:dUDP) (EC 2.7.4.6), encoded by KPSK_01784 or KPSK_02455.
- Reduced thioredoxin + UDP C9H11N2O12P2 => DUDP C9H11N2O11P2 + H2O + Oxidized thioredoxin in the cytosol. Ribonucleoside-diphosphate reductase (UDP) (EC 1.17.4.1), encoded by (KPSK_00867 and KPSK_04276 and KPSK_00868) or (KPSK_00867 and KPSK_00868 and KPSK_02512).
- Glutaredoxin (reduced) + UDP C9H11N2O12P2 => DUDP C9H11N2O11P2 + Glutaredoxin (oxidized) + H2O in the cytosol. Ribonucleoside-diphosphate reductase (UDP) (glutaredoxin), encoded by (KPSK_03902 and KPSK_03901 and KPSK_01941) or (KPSK_03901 and KPSK_03902 and KPSK_03527) or (KPSK_03901 and KPSK_03902 and KPSK_00343).
- ATP C10H12N5O13P3 + Inosine => ADP C10H12N5O10P2 + H+ + IMP C10H11N4O8P in the cytosol. Insosine kinase (EC 2.7.1.73), encoded by KPSK_01786.
- P1,P4-Bis(5'-adenosyl) tetraphosphate + H2O => 2 ADP C10H12N5O10P2 + 2 H+ in the cytosol. Ap4A hydrolase (EC 3.6.1.41), encoded by KPSK_00508.
- P1,P5-Bis(5'-adenosyl) pentaphosphate + H2O => ADP C10H12N5O10P2 + ATP C10H12N5O13P3 + 2 H+ in the cytosol. Ap5A hydrolase (EC 3.6.1.61), encoded by KPSK_00508.
- Cytosine + H2O + H+ => Ammonium + Uracil in the cytosol. Cytosine deaminase (EC 3.5.4.1), encoded by KPSK_03784 or KPSK_01422.
- P1,P4-Bis(5'-guanosyl) tetraphosphate + H2O => 2 GDP C10H12N5O11P2 + 2 H+ in the cytosol. Gp4G hydrolase, encoded by KPSK_00508.
- ATP C10H12N5O13P3 + GDP C10H12N5O11P2 <=> ADP C10H12N5O10P2 + GTP C10H12N5O14P3 in the cytosol. Nucleoside-diphosphate kinase (ATP:GDP) (EC 2.7.4.6), encoded by KPSK_02455 or KPSK_01784.
- ATP C10H12N5O13P3 + H+ + Nicotinate D-ribonucleotide <=> Deamino-NAD+ + Diphosphate in the cytosol. Nicotinate-nucleotide adenylyltransferase (EC 2.7.7.1, 2.7.7.18), encoded by KPSK_01380.
- H2O + Xanthosine 5'-phosphate => Phosphate + Xanthosine in the periplasm. 5'-nucleotidase (XMP) (EC 3.1.3.5), encoded by KPSK_04150 or KPSK_01790.
- H2O + IMP C10H11N4O8P => Inosine + Phosphate in the periplasm. 5'-nucleotidase (IMP) (EC 3.1.3.5, 3.1.3.99), encoded by KPSK_04150 or KPSK_01790.
- DIMP C10H12N4O7P + H2O => Deoxyinosine + Phosphate in the periplasm. 5'-nucleotidase (dIMP) (periplasm), encoded by KPSK_04150 or KPSK_01790.
- DUMP C9H11N2O8P + H2O => Deoxyuridine + Phosphate in the periplasm. 5'-nucleotidase (dUMP) (EC 3.1.3.5, 3.1.3.89), encoded by KPSK_04150 or KPSK_01790.
- H2O + UMP C9H11N2O9P => Phosphate + Uridine in the periplasm. 5'-nucleotidase (UMP) (EC 3.1.3.5), encoded by KPSK_04150 or KPSK_01790.
- DCMP C9H12N3O7P + H2O => Deoxycytidine + Phosphate in the periplasm. 5'-nucleotidase (dCMP) (EC 3.1.3.5, 3.1.3.89), encoded by KPSK_01790 or KPSK_04150.
- CMP C9H12N3O8P + H2O => Cytidine + Phosphate in the periplasm. 5'-nucleotidase (CMP) (EC 3.1.3.5, 3.1.3.91), encoded by KPSK_01790 or KPSK_04150.
- DTMP C10H13N2O8P + H2O => Phosphate + Thymidine C10H14N2O5 in the periplasm. 5'-nucleotidase (dTMP) (EC 3.1.3.35, 3.1.3.5, 3.1.3.89), encoded by KPSK_01790 or KPSK_04150.
- DAMP C10H12N5O6P + H2O => Deoxyadenosine + Phosphate in the periplasm. 5'-nucleotidase (dAMP) (EC 3.1.3.5, 3.1.3.89), encoded by KPSK_01790 or KPSK_04150.
- AMP C10H12N5O7P + H2O => Adenosine + Phosphate in the cytosol. 5'-nucleotidase (AMP) (EC 3.1.3.5), encoded by KPSK_03446.
- Adenosine + H2O + H+ => Inosine + Ammonium in the cytosol. Adenosine deaminase (EC 3.5.4.4), encoded by KPSK_00310.
- Adenosine + ATP C10H12N5O13P3 => ADP C10H12N5O10P2 + AMP C10H12N5O7P + H+ in the cytosol. Adenosine kinase (EC 2.7.1.20, 2.7.1.74), encoded by KPSK_01784.
- AMP C10H12N5O7P + H2O => Adenosine + Phosphate in the periplasm. 5'-nucleotidase (AMP) (EC 3.1.3.5), encoded by KPSK_01790 or KPSK_04150.
- DGMP C10H12N5O7P + H2O => Deoxyguanosine + Phosphate in the periplasm. 5'-nucleotidase (dGMP) (EC 3.1.3.5, 3.1.3.89), encoded by KPSK_04150 or KPSK_01790.
- GMP C10H12N5O8P + H2O => Guanosine + Phosphate in the periplasm. 5'-nucleotidase (GMP) (EC 3.1.3.5), encoded by KPSK_01790 or KPSK_04150.
- H2O + ITP C10H11N4O14P3 => H+ + IDP C10H11N4O11P2 + Phosphate in the cytosol. Nucleoside-triphosphatase (ITP) (EC 3.6.1, 3.6.1.5), encoded by KPSK_00466 or KPSK_04683.
- DITP(4-) + H2O => DIDP; 2'-deoxyinosine-5'-diphosphate(3-) + H+ + Phosphate in the cytosol. Nucleoside-triphosphatase (dITP), encoded by KPSK_00466.
- H2O + XTP => H+ + Phosphate + XDP in the cytosol. Nucleoside-triphosphatase (XTP) (EC 3.6.1), encoded by KPSK_00466.
- GTP C10H12N5O14P3 + H2O => GDP C10H12N5O11P2 + H+ + Phosphate in the cytosol. Nucleoside-triphosphatase (GTP) (EC 3.6.1.15, 3.6.1.5, 3.6.5.1), encoded by KPSK_04683.
- DITP(4-) + H2O => DIMP C10H12N4O7P + H+ + Diphosphate in the cytosol. Nucleoside triphosphate pyrophosphorylase (ditp) (EC 3.6.1.-, 3.6.1.66), encoded by KPSK_02673.
- DIMP C10H12N4O7P + H2O => Deoxyinosine + Phosphate in the cytosol. 5'-nucleotidase (dIMP), encoded by KPSK_00906 or KPSK_03446.
- H2O + XTP => H+ + Diphosphate + Xanthosine 5'-phosphate in the cytosol. Nucleoside triphosphate pyrophosphorylase (xtp) (EC 3.6.1.-, 3.6.1.66), encoded by KPSK_02673.
- GTP C10H12N5O14P3 + H2O => GMP C10H12N5O8P + H+ + Diphosphate in the cytosol. Nucleoside triphosphate pyrophosphorylase (gtp) (EC 3.6.1.-, 3.6.1.8, 3.6.1.9), encoded by KPSK_03465 or KPSK_00565.
- ATP C10H12N5O13P3 + H2O => AMP C10H12N5O7P + H+ + Diphosphate in the cytosol. Nucleoside triphosphate pyrophosphorylase (atp) (EC 3.6.1.8, 3.6.1.9), encoded by KPSK_03465.
- H2O + ITP C10H11N4O14P3 => H+ + IMP C10H11N4O8P + Diphosphate in the cytosol. Nucleoside triphosphate pyrophosphorylase (itp) (EC 3.6.1.-, 3.6.1.8, 3.6.1.9), encoded by KPSK_02673.
- GTP C10H12N5O14P3 + H2O => Guanosine + Inorganic triphosphate in the cytosol. Nucleoside triphosphate tripolyhydrolase, encoded by KPSK_00638.
- ADP C10H12N5O10P2 + Reduced thioredoxin => DADP C10H12N5O9P2 + H2O + Oxidized thioredoxin in the cytosol. Ribonucleoside-diphosphate reductase (ADP) (EC 1.17.4.1), encoded by (KPSK_00867 and KPSK_04276 and KPSK_00868) or (KPSK_00867 and KPSK_00868 and KPSK_02512).
- ATP C10H12N5O13P3 + DAMP C10H12N5O6P <=> ADP C10H12N5O10P2 + DADP C10H12N5O9P2 in the cytosol. Deoxyadenylate kinase (EC 2.7.4.11, 2.7.4.13, 2.7.4.3), encoded by KPSK_01784.
- ATP C10H12N5O13P3 + DADP C10H12N5O9P2 <=> ADP C10H12N5O10P2 + DATP C10H12N5O12P3 in the cytosol. Nucleoside-diphosphate kinase (ATP:dADP) (EC 2.7.4.6), encoded by KPSK_02455 or KPSK_01784.
- DATP C10H12N5O12P3 + H2O => DAMP C10H12N5O6P + H+ + Diphosphate in the cytosol. Nucleoside triphosphate pyrophosphorylase (datp) (EC 3.6.1.19, 3.6.1.9), encoded by KPSK_04375 or KPSK_03465.
- DAMP C10H12N5O6P + H2O => Deoxyadenosine + Phosphate in the cytosol. 5'-nucleotidase (dAMP) (EC 3.1.3.5, 3.1.3.89), encoded by KPSK_03446 or KPSK_00906.
- Deoxyadenosine + H2O + H+ => Deoxyinosine + Ammonium in the cytosol. Deoxyadenosine deaminase (EC 3.5.4.4), encoded by KPSK_00310.
- ADP C10H12N5O10P2 + Glutaredoxin (reduced) => DADP C10H12N5O9P2 + Glutaredoxin (oxidized) + H2O in the cytosol. Ribonucleoside-diphosphate reductase (ADP) (glutaredoxin), encoded by (KPSK_03902 and KPSK_03901 and KPSK_03527) or (KPSK_03901 and KPSK_03902 and KPSK_00343) or (KPSK_03901 and KPSK_03902 and KPSK_01941).
- GDP C10H12N5O11P2 + Reduced thioredoxin => DGDP C10H12N5O10P2 + H2O + Oxidized thioredoxin in the cytosol. Ribonucleoside-diphosphate reductase (GDP) (EC 1.17.4.1), encoded by (KPSK_00867 and KPSK_00868 and KPSK_02512) or (KPSK_00867 and KPSK_04276 and KPSK_00868).
- ATP C10H12N5O13P3 + DGMP C10H12N5O7P <=> ADP C10H12N5O10P2 + DGDP C10H12N5O10P2 in the cytosol. Deoxyguanylate kinase (dGMP:ATP) (EC 2.7.4.12, 2.7.4.13, 2.7.4.8), encoded by KPSK_01983.
- ATP C10H12N5O13P3 + DGDP C10H12N5O10P2 <=> ADP C10H12N5O10P2 + DGTP C10H12N5O13P3 in the cytosol. Nucleoside-diphosphate kinase (ATP:dGDP) (EC 2.7.4.6), encoded by KPSK_01784 or KPSK_02455.
- DGTP C10H12N5O13P3 + H2O => DGMP C10H12N5O7P + H+ + Diphosphate in the cytosol. Nucleoside triphosphate pyrophosphorylase (dgtp) (EC 3.6.1.-, 3.6.1.19, 3.6.1.9), encoded by KPSK_03465 or KPSK_00565.
- DGMP C10H12N5O7P + H2O => Deoxyguanosine + Phosphate in the cytosol. 5'-nucleotidase (dGMP) (EC 3.1.3.5, 3.1.3.89), encoded by KPSK_03446 or KPSK_00906.
- DGTP C10H12N5O13P3 + H2O => Deoxyguanosine + Inorganic triphosphate in the cytosol. Nucleoside triphosphate tripolyhydrolase (EC 3.1.5.1), encoded by KPSK_00638.
- GDP C10H12N5O11P2 + Glutaredoxin (reduced) => DGDP C10H12N5O10P2 + Glutaredoxin (oxidized) + H2O in the cytosol. Ribonucleoside-diphosphate reductase (GDP) (glutaredoxin), encoded by (KPSK_03901 and KPSK_03902 and KPSK_03527) or (KPSK_03902 and KPSK_03901 and KPSK_00343) or (KPSK_03901 and KPSK_03902 and KPSK_01941).
- ATP C10H12N5O13P3 + Flavodoxin (reduced) - obsolete => DATP C10H12N5O12P3 + Flavodoxin (oxidized) - obsolete + H2O in the cytosol. Ribonucleoside-triphosphate reductase (ATP) (flavodoxin), encoded by (KPSK_01343 and KPSK_03275 and KPSK_01989 and KPSK_03276) or (KPSK_02907 and KPSK_03275 and KPSK_01989 and KPSK_03276) or (KPSK_03275 and KPSK_02907) or (KPSK_03275 and KPSK_01343).
- Flavodoxin (reduced) - obsolete + GTP C10H12N5O14P3 => DGTP C10H12N5O13P3 + Flavodoxin (oxidized) - obsolete + H2O in the cytosol. Ribonucleoside-triphosphate reductase (GTP) (flavodoxin), encoded by (KPSK_01343 and KPSK_03275 and KPSK_01989 and KPSK_03276) or (KPSK_03275 and KPSK_02907) or (KPSK_03275 and KPSK_01343) or (KPSK_02907 and KPSK_03275 and KPSK_01989 and KPSK_03276).
- Cytidine + H2O + H+ => Ammonium + Uridine in the cytosol. Cytidine deaminase (EC 3.5.4.5), encoded by KPSK_00809.
- Cytidine + GTP C10H12N5O14P3 => CMP C9H12N3O8P + GDP C10H12N5O11P2 + H+ in the cytosol. Cytidine kinase (GTP) (EC 2.7.1.213, 2.7.1.48), encoded by KPSK_00744.
- ATP C10H12N5O13P3 + CMP C9H12N3O8P <=> ADP C10H12N5O10P2 + CDP C9H12N3O11P2 in the cytosol. Cytidylate kinase (CMP) (EC 2.7.4.14, 2.7.4.25), encoded by KPSK_02271.
- ATP C10H12N5O13P3 + CDP C9H12N3O11P2 <=> ADP C10H12N5O10P2 + CTP C9H12N3O14P3 in the cytosol. Nucleoside-diphosphate kinase (ATP:CDP) (EC 2.7.4.6), encoded by KPSK_02455 or KPSK_01784.
- CTP C9H12N3O14P3 + H2O => CDP C9H12N3O11P2 + H+ + Phosphate in the cytosol. Nucleoside-triphosphatase (CTP) (EC 3.6.1.15, 3.6.1.5), encoded by KPSK_04683.
- CDP C9H12N3O11P2 + Reduced thioredoxin => DCDP C9H12N3O10P2 + H2O + Oxidized thioredoxin in the cytosol. Ribonucleoside-diphosphate reductase (CDP) (EC 1.17.4.1), encoded by (KPSK_00867 and KPSK_00868 and KPSK_02512) or (KPSK_00867 and KPSK_04276 and KPSK_00868).
- ATP C10H12N5O13P3 + DCMP C9H12N3O7P <=> ADP C10H12N5O10P2 + DCDP C9H12N3O10P2 in the cytosol. Cytidylate kinase (dCMP) (EC 2.7.4.13, 2.7.4.14, 2.7.4.25), encoded by KPSK_02271.
- ATP C10H12N5O13P3 + DCDP C9H12N3O10P2 <=> ADP C10H12N5O10P2 + DCTP C9H12N3O13P3 in the cytosol. Nucleoside-diphosphate kinase (ATP:dCDP) (EC 2.7.4.6), encoded by KPSK_02455 or KPSK_01784.
- DCTP C9H12N3O13P3 + H2O + H+ => DUTP C9H11N2O14P3 + Ammonium in the cytosol. DCTP deaminase (EC 3.5.4.13), encoded by KPSK_00743.
- DCTP C9H12N3O13P3 + H2O => DCMP C9H12N3O7P + H+ + Diphosphate in the cytosol. Nucleoside triphosphate pyrophosphorylase (dctp) (EC 3.6.1.12, 3.6.1.65, 3.6.1.9), encoded by KPSK_03465 or KPSK_02831 or KPSK_00882.
- DCMP C9H12N3O7P + H2O => Deoxycytidine + Phosphate in the cytosol. 5'-nucleotidase (dCMP) (EC 3.1.3.5, 3.1.3.89), encoded by KPSK_03446 or KPSK_00906.
- Deoxycytidine + H2O + H+ => Deoxyuridine + Ammonium in the cytosol. Deoxycytidine deaminase (EC 3.5.4.5), encoded by KPSK_00809.
- CDP C9H12N3O11P2 + Glutaredoxin (reduced) => DCDP C9H12N3O10P2 + Glutaredoxin (oxidized) + H2O in the cytosol. Ribonucleoside-diphosphate reductase (CDP) (glutaredoxin), encoded by (KPSK_03901 and KPSK_03902 and KPSK_01941) or (KPSK_03901 and KPSK_03902 and KPSK_03527) or (KPSK_03901 and KPSK_00343 and KPSK_03902).
- CTP C9H12N3O14P3 + H2O => CMP C9H12N3O8P + H+ + Diphosphate in the cytosol. Nucleoside triphosphate pyrophosphorylase (ctp) (EC 3.6.1.65, 3.6.1.8, 3.6.1.9), encoded by KPSK_03465 or KPSK_02831.
- CMP C9H12N3O8P + H2O => Cytidine + Phosphate in the cytosol. 5'-nucleotidase (CMP) (EC 3.1.3.5, 3.1.3.91), encoded by KPSK_03446.
- CTP C9H12N3O14P3 + Flavodoxin (reduced) - obsolete => DCTP C9H12N3O13P3 + Flavodoxin (oxidized) - obsolete + H2O in the cytosol. Ribonucleoside-triphosphate reductase (CTP) (flavodoxin), encoded by (KPSK_03275 and KPSK_02907) or (KPSK_01343 and KPSK_03275 and KPSK_01989 and KPSK_03276) or (KPSK_02907 and KPSK_03275 and KPSK_01989 and KPSK_03276) or (KPSK_03275 and KPSK_01343).

Genes: KPSK_03323, KPSK_00310, KPSK_01784, KPSK_04299, KPSK_03767, KPSK_01779, KPSK_04247, KPSK_00508, KPSK_03784, KPSK_01422, KPSK_00809, KPSK_00744, KPSK_02271, KPSK_00743, KPSK_01983, KPSK_02076, KPSK_01088, KPSK_00457, KPSK_00455, KPSK_00882, KPSK_01968, KPSK_01786, KPSK_00134, KPSK_00596, KPSK_01566, KPSK_00497, KPSK_02455, KPSK_01380, KPSK_00906, KPSK_03446, KPSK_00447, KPSK_04150, KPSK_01790, KPSK_00466, KPSK_04683, KPSK_03465, KPSK_00565, KPSK_02673, KPSK_02831, KPSK_04375, KPSK_00638, KPSK_00685, KPSK_04321, KPSK_00867, KPSK_04276, KPSK_00868, KPSK_02512, KPSK_03902, KPSK_03901, KPSK_03527, KPSK_00343, KPSK_01941, KPSK_01343, KPSK_03275, KPSK_01989, KPSK_03276, KPSK_02907, KPSK_02999, KPSK_00647, KPSK_02349